One subsystem of AGORA 1.03 Bacillus endophyticus 2102, a genome-scale metabolic model of Bacillus endophyticus 2102: 6 reactions and 17 genes.

- ATP + H+ + propionate -> Propinol adenylate + Diphosphate in the cytosol. Propanoate:CoA ligase (AMP-forming) irreversible, encoded by g.25385.CDS.455 or g.25385.CDS.3283.
- Propinol adenylate + CoA <-> AMP + H+ + Propanoyl-CoA in the cytosol. Propinol Adenylate:Coa Ligase (AMP-Forming) Ec:6.2.1.17 Ec:6.2.1.1, encoded by g.25385.CDS.455 or g.25385.CDS.3283.
- D-Glyceraldehyde + H2O + NAD+ <-> D-glycerate + 2 H+ + NADH in the cytosol. D-Glyceraldehyde:NAD+ Oxidoreductase Ec:1.2.1.3, encoded by g.25385.CDS.930 or g.25385.CDS.3810 or g.25385.CDS.989 or g.25385.CDS.3764 or g.25385.CDS.3016 or g.25385.CDS.3384 or g.25385.CDS.4018 or g.25385.CDS.3446 or g.25385.CDS.4465 or g.25385.CDS.3615 or g.25385.CDS.2586 or g.25385.CDS.641 or g.25385.CDS.3425.
- ATP + D-glycerate -> 3-Phospho-D-glycerate + ADP + H+ in the cytosol. ATP:(R)-Glycerate 3-Phosphotransferase Ec:2.7.1.31, encoded by g.25385.CDS.4944.
- Isocitrate + NADP+ <-> oxalatosuccinate(3-) + H+ + NADPH in the cytosol. Isocitrate:NADP+ Oxidoreductase (Decarboxylating) Ec:1.1.1.42, encoded by g.25385.CDS.474.
- oxalatosuccinate(3-) + H+ -> 2-Oxoglutarate + CO2 in the cytosol. Oxalosuccinate:NADP+ Oxidoreductase (Decarboxylating) Ec:1.1.1.42, encoded by g.25385.CDS.474.

Genes: g.25385.CDS.474, g.25385.CDS.455, g.25385.CDS.3283, g.25385.CDS.4944, g.25385.CDS.930, g.25385.CDS.3810, g.25385.CDS.989, g.25385.CDS.3764, g.25385.CDS.3016, g.25385.CDS.3384, g.25385.CDS.4018, g.25385.CDS.3446, g.25385.CDS.4465, g.25385.CDS.3615, g.25385.CDS.2586, g.25385.CDS.641, g.25385.CDS.3425

Subsystem: Unassigned